AGORA2 Acinetobacter baumannii Canada BC 5, a genome-scale metabolic model of Acinetobacter baumannii Canada BC 5: subsystems with one or two reactions

Polycyclic aromatic hydrocarbon degradation
1. Salicylate hydroxylase (EC 1.14.13.1) (1H2NPTH)
   1-Hydroxy-2-naphthoate + 2 H+ + NADH + O2 → 1,2-Naphthalenediol + CO2 + H2O + NAD+  (cytosol)
   Genes: ACINBC5_RS20070
2. salicylate,NADH:oxygen oxidoreductase (1-hydroxylating, decarboxylating) (SALCACD), EC 1.14.13.1
   H+ + NADH + O2 + Salicylic acid, o-Hydroxybenzoic acid → Catechol + CO2 + H2O + NAD+  (cytosol)
   Genes: ACINBC5_RS20070

Carbon fixation pathways in prokaryotes
1. 3-Hydroxypropionyl-CoA hydro-lyase (3HPCOAHL)
   3-hydroxypropanoyl-CoA(4-) ⇌ H2O + acryloyl-CoA(4-)  (cytosol)
   Genes: ACINBC5_RS09630 or ACINBC5_RS22420 or ACINBC5_RS0104770 or ACINBC5_RS07100 or ACINBC5_RS05480 or ACINBC5_RS16025

Phosphonate and phosphinate metabolism
1. 2 aminoethylphosphonate pyruvate transaminase (AEPPT), EC 2.6.1.37
   (2-Aminoethyl)phosphonate + Pyruvate → L-alanine + Phosphonoacetaldehyde  (cytosol)
   Genes: ACINBC5_RS09600

Nucleotide sugar metabolism
1. Glucose-1-Phosphate Thymidylyltransferase (G1PTT), EC 2.7.7.24
   dTTP + D-Glucose 1-phosphate + H+ → dTDP-glucose(2-) + Diphosphate  (cytosol)
2. DTDPglucose 4, 6-Dehydratase (TDPGDH), EC 4.2.1.46
   dTDP-glucose(2-) → dTDP-4-dehydro-6-deoxy-alpha-D-glucose(2-) + H2O  (cytosol)

Galactose metabolism
1. UTP-Glucose-1-Phosphate Uridylyltransferase (GALU), EC 2.7.7.9
   D-Glucose 1-phosphate + H+ + UTP ⇌ Diphosphate + UDPglucose  (cytosol)
   Genes: ACINBC5_RS21155
2. UDPglucose 4-Epimerase (UDPG4E), EC 5.1.3.2
   UDPglucose ⇌ UDP-D-galactose(2-)  (cytosol)
   Genes: ACINBC5_RS12895 or ACINBC5_RS21170

tRNA Charging
1. glutamyl-tRNA reductase (GLUTRR), EC 1.2.1.70
   L-Glutamyl-tRNA(Glu) + H+ + NADPH → L-Glutamate 1-semialdehyde + NADP+ + tRNA (Glu)  (cytosol)
   Genes: ACINBC5_RS06510
2. Glutamyl-tRNA synthetase (GLUTRS), EC 6.1.1.17
   ATP + L-glutamate + tRNA (Glu) → AMP + L-Glutamyl-tRNA(Glu) + Diphosphate  (cytosol)
   Genes: ACINBC5_RS19265

Miscellaneous
1. Carboxylic Acid Dissociation (H2CO3D), EC 4.2.1.1
   CO2 + H2O ⇌ H+ + Bicarbonate  (cytosol)
   Genes: ACINBC5_RS07300 or ACINBC5_RS19355

Biosynthesis of siderophore group nonribosomal peptides
1. isochorismatase (ICHORT), EC 3.3.2.1
   H2O + Isochorismate → 2,3-Dihydro-2,3-dihydroxybenzoate + Pyruvate  (cytosol)
   Genes: ACINBC5_RS19845

Transport, extracellular
1. Indole-3-pyruvate decarboxylase (INDPYRD), EC 4.1.1.43, 4.1.1.74
   H+ + Indolepyruvate ⇌ CO2 + indol-3-ylacetaldehyde  (cytosol)
   Genes: ACINBC5_RS15525

Aminophosphonate metabolism
1. phosphonoacetaldehyde hydrolase (PACTH), EC 3.11.1.1
   H2O + Phosphonoacetaldehyde → Acetaldehyde + phosphate  (cytosol)
   Genes: ACINBC5_RS09605

Oxidative phosphorylation
1. Inorganic Diphosphatase (PPA), EC 3.6.1.1
   H2O + Diphosphate → H+ + 2 phosphate  (cytosol)
   Genes: ACINBC5_RS21760

Starch and sucrose metabolism
1. alpha,alpha-trehalose-phosphate synthase (UDP-forming) (TRE6PS), EC 2.4.1.15
   D-Glucose 6-phosphate + UDPglucose → H+ + alpha,alpha-Trehalose 6-phosphate + UDP  (cytosol)
   Genes: ACINBC5_RS06345
2. trehalose-phosphatase (TRE6PP), EC 3.1.3.12
   H2O + alpha,alpha-Trehalose 6-phosphate → phosphate + Trehalose  (cytosol)
   Genes: ACINBC5_RS06350